A KEGG organism pathway
Organism: Scandinavium goeteborgense (Prokaryotes > Bacteria > Enterobacteria > Scandinavium) (part 7 of 10)
The steps and any description are KEGG's general ones. This genome's genes are matched to them by orthology.

Further reactions:
- Pantetheine 4'-phosphate <=> Dephospho-CoA. Dephospho-CoA + H2O <=> Pantetheine 4'-phosphate + AMP (R03036, EC 3.6.1.9). Catalysed by nucleoside triphosphate diphosphatase: mazG (A8O29_004990).
- Acetoacetyl-CoA <=> (S)-3-Hydroxybutanoyl-CoA. (S)-3-Hydroxybutanoyl-CoA + NADP+ <=> Acetoacetyl-CoA + NADPH + H+ (R01976, EC 1.1.1.157). Catalysed by 3-hydroxybutyryl-CoA dehydrogenase: A8O29_012295.
- (S)-3-Hydroxybutanoyl-CoA <=> (R)-3-Hydroxybutanoyl-CoA (R03276, EC 5.1.2.3). Catalysed by 3-hydroxyacyl-CoA dehydrogenase / enoyl-CoA hydratase / 3-hydroxybutyryl-CoA epimerase: fadJ; 3-hydroxyacyl-CoA dehydrogenase / enoyl-CoA hydratase / 3-hydroxybutyryl-CoA epimerase / enoyl-CoA isomerase: fadB.
- 3-Oxopropanoate <=> beta-Alanine. beta-Alanine + 2-Oxoglutarate <=> 3-Oxopropanoate + L-Glutamate (R00908, EC 2.6.1.19). Catalysed by 4-aminobutyrate aminotransferase: A8O29_001950.
- Propanoyl-CoA <=> Propanoyl phosphate. Propanoyl-CoA + Orthophosphate <=> Propanoyl phosphate + CoA (R00921, EC 2.3.1.8). Catalysed by phosphate acetyltransferase: pta.
- Propanoyl-CoA <=> 2-Methylacetoacetyl-CoA. Propanoyl-CoA + Acetyl-CoA <=> CoA + 2-Methylacetoacetyl-CoA (R00927, EC 2.3.1.16). Catalysed by acetyl-CoA acyltransferase: fadI, fadA.
- 2,5-Dichloro-4-oxohex-2-enedioate <=> 2,5-Dichloro-carboxymethylenebut-2-en-4-olide. 2,5-Dichloro-carboxymethylenebut-2-en-4-olide + H2O <=> 2,5-Dichloro-4-oxohex-2-enedioate (R06835, EC 3.1.1.45). Catalysed by carboxymethylenebutenolidase: A8O29_004130, A8O29_021560.
- Fumarate <=> L-Aspartate. L-Aspartate <=> Fumarate + Ammonia (R00490, EC 4.3.1.1). Catalysed by aspartate ammonia-lyase: aspA (A8O29_020700).
- L-Glutamate <=> L-Glutamine. L-Glutamine + H2O <=> L-Glutamate + Ammonia (R00256, EC 3.5.1.2, 6.3.5.5). Catalysed by glutaminase: glsB (A8O29_011435); carbamoyl-phosphate synthase large subunit: carB; carbamoyl-phosphate synthase small subunit: carA.
- 2-Oxoglutaramate <=> 2-Oxoglutarate. 2-Oxoglutaramate + H2O <=> 2-Oxoglutarate + Ammonia (R00269, EC 3.5.1.3). Catalysed by omega-amidase: A8O29_018400.
- L-Glutamate <=> D-Glutamate (R00260, EC 5.1.1.3). Catalysed by glutamate racemase: murI (A8O29_021930).
- 2-Oxoglutarate <=> L-Glutamate. 2 L-Glutamate + NADP+ <=> L-Glutamine + 2-Oxoglutarate + NADPH + H+ (R00114, EC 1.4.1.13). Catalysed by glutamate synthase (NADPH) large chain: gltB; glutamate synthase (NADPH) small chain: A8O29_003045.
- L-Glutamate <=> (S)-1-Pyrroline-5-carboxylate. (S)-1-Pyrroline-5-carboxylate + NAD+ + 2 H2O <=> L-Glutamate + NADH + H+ (R00707, EC 1.2.1.88). Catalysed by RHH-type transcriptional regulator, proline utilization regulon repressor / proline dehydrogenase / delta 1-pyrroline-5-carboxylate dehydrogenase: putA.
- 2-Oxoglutarate <=> L-Glutamate. L-Glutamate + NAD+ + H2O <=> 2-Oxoglutarate + Ammonia + NADH + H+ (R00243, EC 1.4.1.3). Catalysed by glutamate dehydrogenase (NAD(P)+): A8O29_011485.
- 2-Hydroxy-3-oxopropanoate <=> 2-Dehydro-3-deoxy-D-glucarate. 2-Hydroxy-3-oxopropanoate + Pyruvate <=> 2-Dehydro-3-deoxy-D-glucarate (R03277, EC 4.1.2.20). Catalysed by 2-dehydro-3-deoxyglucarate aldolase: garL (A8O29_003505).
- Glyoxylate <=> Glycolate. Glycolate + NADP+ <=> Glyoxylate + NADPH + H+ (R00465, EC 1.1.1.79). Catalysed by glyoxylate/hydroxypyruvate/2-ketogluconate reductase: ghrB; glyoxylate/hydroxypyruvate reductase: ghrA.
- (4R)-4-Hydroxy-2-oxoglutarate <=> L-erythro-4-Hydroxyglutamate. L-erythro-4-Hydroxyglutamate + 2-Oxoglutarate <=> (4R)-4-Hydroxy-2-oxoglutarate + L-Glutamate (R05052, EC 2.6.1.1). Catalysed by aspartate aminotransferase: A8O29_014905.
- L-erythro-4-Hydroxyglutamate <=> L-1-Pyrroline-3-hydroxy-5-carboxylate. L-1-Pyrroline-3-hydroxy-5-carboxylate + NAD+ + 2 H2O <=> L-erythro-4-Hydroxyglutamate + NADH + H+ (R04444, EC 1.2.1.88). Catalysed by RHH-type transcriptional regulator, proline utilization regulon repressor / proline dehydrogenase / delta 1-pyrroline-5-carboxylate dehydrogenase: putA.
- L-erythro-4-Hydroxyglutamate <=> L-1-Pyrroline-3-hydroxy-5-carboxylate. L-1-Pyrroline-3-hydroxy-5-carboxylate + NADP+ + 2 H2O <=> L-erythro-4-Hydroxyglutamate + NADPH + H+ (R04445, EC 1.2.1.88). Catalysed by RHH-type transcriptional regulator, proline utilization regulon repressor / proline dehydrogenase / delta 1-pyrroline-5-carboxylate dehydrogenase: putA.
- L-erythro-4-Hydroxyglutamate <=> L-4-Hydroxyglutamate semialdehyde. L-erythro-4-Hydroxyglutamate + NADH + H+ <=> L-4-Hydroxyglutamate semialdehyde + NAD+ + H2O (R05051, EC 1.2.1.88). Catalysed by RHH-type transcriptional regulator, proline utilization regulon repressor / proline dehydrogenase / delta 1-pyrroline-5-carboxylate dehydrogenase: putA.
- Glycolaldehyde <=> Glycolate. Glycolaldehyde + NAD+ + H2O <=> Glycolate + NADH + H+ (R01333, EC 1.2.1.21). Catalysed by lactaldehyde dehydrogenase / glycolaldehyde dehydrogenase: aldA (A8O29_012240).
- Pyridoxine <=> Pyridoxine phosphate. ATP + Pyridoxine <=> ADP + Pyridoxine phosphate (R01909, EC 2.7.1.35). Catalysed by pyridoxine kinase: pdxK (A8O29_006590).
- Glycine <=> L-2-Amino-3-oxobutanoic acid. Acetyl-CoA + Glycine <=> CoA + L-2-Amino-3-oxobutanoic acid (R00371, EC 2.3.1.29). Catalysed by glycine C-acetyltransferase: kbl (A8O29_001140).
- Glycine <=> L-Threonine. L-Threonine <=> Glycine + Acetaldehyde (R00751, EC 4.1.2.48). Catalysed by threonine aldolase: ltaE (A8O29_015195).
- L-Threonine <=> L-2-Amino-3-oxobutanoic acid. L-Threonine + NAD+ <=> L-2-Amino-3-oxobutanoic acid + NADH + H+ (R01465, EC 1.1.1.103). Catalysed by threonine 3-dehydrogenase: tdh (A8O29_001145).
- Ammonia <=> Hydroxylamine. Ammonia + NAD+ + H2O <=> Hydroxylamine + NADH + H+ (R00143, EC 1.7.99.1). Catalysed by hydroxylamine reductase: hcp (A8O29_015175).
- Carbamoyl phosphate + Oxamate <=> Oxalureate. Carbamoyl phosphate + Oxamate <=> Orthophosphate + Oxalureate (R02937, EC 2.1.3.5). Catalysed by oxamate carbamoyltransferase: A8O29_018480.
- Pyruvate <=> (S)-Lactate. (S)-Lactate + 2 Ferricytochrome c <=> Pyruvate + 2 Ferrocytochrome c + 2 H+ (R00196, EC 1.1.2.3). Catalysed by L-lactate dehydrogenase (cytochrome): lldD (A8O29_001215).
- Acetate <=> Acetyl adenylate. ATP + Acetate <=> Diphosphate + Acetyl adenylate (R00316, EC 6.2.1.1). Catalysed by acetyl-CoA synthetase: acs.
- Acetyl adenylate <=> Acetyl-CoA. Acetyl adenylate + CoA <=> AMP + Acetyl-CoA (R00236, EC 6.2.1.1). Catalysed by acetyl-CoA synthetase: acs.
- Acetaldehyde <=> Acetate. Acetaldehyde + NAD+ + H2O <=> Acetate + NADH + H+ (R00710, EC 1.2.1.3). Catalysed by aldehyde dehydrogenase (NAD+): A8O29_004180.
- Acetaldehyde <=> Acetate. Acetaldehyde + NADP+ + H2O <=> Acetate + NADPH + H+ (R00711, EC 1.2.1.-). Catalysed by aldehyde dehydrogenase: A8O29_001275.
- Methylphosphonate <=> alpha-D-Ribose 1-methylphosphonate 5-triphosphate. ATP + Methylphosphonate <=> alpha-D-Ribose 1-methylphosphonate 5-triphosphate + Adenine (R10185, EC 2.7.8.37). Catalysed by alpha-D-ribose 1-methylphosphonate 5-triphosphate synthase subunit PhnL: phnL (A8O29_020815); alpha-D-ribose 1-methylphosphonate 5-triphosphate synthase subunit PhnI: A8O29_020800; alpha-D-ribose 1-methylphosphonate 5-triphosphate synthase subunit PhnH: phnH (A8O29_020795); alpha-D-ribose 1-methylphosphonate 5-triphosphate synthase subunit PhnG: phnG (A8O29_020790).
- alpha-D-Ribose 1-methylphosphonate 5-triphosphate <=> alpha-D-Ribose 1-methylphosphonate 5-phosphate. alpha-D-Ribose 1-methylphosphonate 5-triphosphate + H2O <=> alpha-D-Ribose 1-methylphosphonate 5-phosphate + Diphosphate (R10186, EC 3.6.1.63). Catalysed by alpha-D-ribose 1-methylphosphonate 5-triphosphate diphosphatase: phnM (A8O29_020820).
- alpha-D-Ribose 1-methylphosphonate 5-phosphate <=> alpha-D-Ribose 1,2-cyclic phosphate 5-phosphate. alpha-D-Ribose 1-methylphosphonate 5-phosphate + S-Adenosyl-L-methionine + Reduced acceptor <=> alpha-D-Ribose 1,2-cyclic phosphate 5-phosphate + Methane + L-Methionine + 5'-Deoxyadenosine + Acceptor (R10204, EC 4.7.1.1). Catalysed by alpha-D-ribose 1-methylphosphonate 5-phosphate C-P lyase: phnJ (A8O29_020805).
- alpha-D-Ribose 1,2-cyclic phosphate 5-phosphate <=> D-Ribose 1,5-bisphosphate. alpha-D-Ribose 1,2-cyclic phosphate 5-phosphate + H2O <=> D-Ribose 1,5-bisphosphate (R10205, EC 3.1.4.55). Catalysed by phosphoribosyl 1,2-cyclic phosphate phosphodiesterase: phnP (A8O29_020835).
- D-Ribose 1,5-bisphosphate <=> 5-Phospho-alpha-D-ribose 1-diphosphate. D-Ribose 1,5-bisphosphate + ATP <=> 5-Phospho-alpha-D-ribose 1-diphosphate + ADP (R06836, EC 2.7.4.23). Catalysed by ribose 1,5-bisphosphokinase: phnN (A8O29_020825).
- Methylglyoxal <=> Pyruvate. Methylglyoxal + NAD+ + H2O <=> Pyruvate + NADH + H+ (R00203, EC 1.2.1.22). Catalysed by lactaldehyde dehydrogenase / glycolaldehyde dehydrogenase: aldA.
- Acetyl phosphate <=> Acetate. Acetyl phosphate + H2O <=> Acetate + Orthophosphate (R00317, EC 3.6.1.7). Catalysed by acylphosphatase: yccX (A8O29_014670).
- Pyruvate <=> Acetyl-CoA. Acetyl-CoA + Formate <=> CoA + Pyruvate (R00212, EC 2.3.1.54). Catalysed by formate C-acetyltransferase: pflB (A8O29_005415), pflB (A8O29_015025).
- Pyruvate <=> (R)-Lactate. (R)-Lactate + NAD+ <=> Pyruvate + NADH + H+ (R00704, EC 1.1.1.28). Catalysed by D-lactate dehydrogenase (quinone): dld (A8O29_007630); D-lactate dehydrogenase: A8O29_012390.
- Pyruvate <=> L-Cysteine. L-Cysteine + H2O <=> Hydrogen sulfide + Pyruvate + Ammonia (R00782, EC 4.4.1.13). Catalysed by cysteine-S-conjugate beta-lyase: metC; cysteine-S-conjugate beta-lyase: A8O29_003430, A8O29_010640.
- L-Cystine <=> Thiocysteine. L-Cystine + H2O <=> Pyruvate + Ammonia + Thiocysteine (R02408, EC 4.4.1.13). Catalysed by cysteine-S-conjugate beta-lyase: metC; cysteine-S-conjugate beta-lyase: A8O29_003430, A8O29_010640.
- L-Cysteate <=> 3-Sulfopyruvate. L-Cysteate + 2-Oxoglutarate <=> 3-Sulfopyruvate + L-Glutamate (R02433, EC 2.6.1.1). Catalysed by aspartate aminotransferase: A8O29_014905.
- D-Alanine <=> D-Alanyl-D-alanine. ATP + 2 D-Alanine <=> ADP + Orthophosphate + D-Alanyl-D-alanine (R01150, EC 6.3.2.4). Catalysed by D-alanine-D-alanine ligase: ddlA (A8O29_018105), A8O29_019140.
- D-Alanine <=> O-D-Alanyl-poly(ribitol phosphate). ATP + D-Alanine + Poly(ribitol phosphate) <=> AMP + Diphosphate + O-D-Alanyl-poly(ribitol phosphate) (R02718, EC 6.1.1.13). Catalysed by D-alanine--poly(phosphoribitol) ligase subunit 1: A8O29_014085; D-alanine--poly(phosphoribitol) ligase subunit 2: A8O29_014080.
- Pyruvate <=> Mercaptopyruvate. Mercaptopyruvate + Thioredoxin <=> Hydrogen sulfide + Pyruvate + Thioredoxin disulfide (R03105, EC 2.8.1.2). Catalysed by thiosulfate/3-mercaptopyruvate sulfurtransferase: sseA (A8O29_006180).
- L-Cysteine <=> D-Cysteine (R00903, EC 5.1.1.10). Catalysed by amino-acid racemase: A8O29_004705.
- D-Cysteine <=> Pyruvate. D-Cysteine + H2O <=> Hydrogen sulfide + Ammonia + Pyruvate (R01874, EC 4.4.1.15). Catalysed by D-cysteine desulfhydrase: dcyD (A8O29_008625).
- Pyruvate <=> Acetate. Pyruvate + Ubiquinone + H2O <=> Acetate + Ubiquinol + CO2 (R03145, EC 1.2.5.1). Catalysed by pyruvate dehydrogenase (quinone): poxB (A8O29_015190).
- 3-Sulfinylpyruvate <=> 3-Sulfino-L-alanine. 3-Sulfino-L-alanine + 2-Oxoglutarate <=> 3-Sulfinylpyruvate + L-Glutamate (R02619, EC 2.6.1.1). Catalysed by aspartate aminotransferase: A8O29_014905.
- 3-Sulfino-L-alanine <=> Sulfur dioxide. 3-Sulfino-L-alanine <=> L-Alanine + Sulfur dioxide (R00863, EC 4.1.1.12). Catalysed by aspartate 4-decarboxylase: A8O29_009805.
- L-Cysteine + [Enzyme]-cysteine <=> [Enzyme]-S-sulfanylcysteine. [Enzyme]-cysteine + L-Cysteine <=> [Enzyme]-S-sulfanylcysteine + L-Alanine (R07460, EC 2.8.1.7). Catalysed by cysteine desulfurase: A8O29_006130, A8O29_019945.
- Pyruvate <=> (R)-Lactate. (R)-Lactate + Quinone <=> Pyruvate + Hydroquinone (R11591, EC 1.1.5.12). Catalysed by D-lactate dehydrogenase (quinone): dld.
- Mercaptopyruvate <=> L-Cysteine. L-Cysteine + 2-Oxoglutarate <=> Mercaptopyruvate + Glutamate (R00896, EC 2.6.1.1). Catalysed by aspartate aminotransferase: A8O29_014905.
- Methylglyoxal <=> Hydroxyacetone. Methylglyoxal + NADPH + H+ <=> Hydroxyacetone + NADP+ (R02528, EC 1.1.1.-). Catalysed by NADP-dependent alcohol dehydrogenase: yqhD (A8O29_004075).
- Phosphoenolpyruvate <=> Pyruvate. Nucleoside triphosphate + Pyruvate <=> NDP + Phosphoenolpyruvate (R02320, EC 2.7.1.40). Catalysed by pyruvate kinase: pyk, pykF.
- Oxaloacetate <=> L-Aspartate. L-Aspartate + H2O + Oxygen <=> Oxaloacetate + Ammonia + Hydrogen peroxide (R00357, EC 1.4.3.16). Catalysed by L-aspartate oxidase: nadB.
- 2-Oxoglutarate <=> Succinyl-CoA. 2-Oxoglutarate + CoA + NAD+ <=> Succinyl-CoA + CO2 + NADH + H+ (R08549, EC 1.2.1.105). Catalysed by 2-oxoglutarate dehydrogenase E1 component: sucA; dihydrolipoyl dehydrogenase: lpdA; 2-oxoglutarate dehydrogenase E2 component (dihydrolipoamide succinyltransferase): odhB.
- D-Glutamate <=> D-Glutamine. D-Glutamine + H2O <=> D-Glutamate + Ammonia (R01579, EC 3.5.1.2). Catalysed by glutaminase: glsB.
- L-Glutamine <=> D-Glutamine (R00579, EC 5.1.1.10). Catalysed by amino-acid racemase: A8O29_004705.
- Succinate semialdehyde <=> 2,4-Dihydroxyhept-2-enedioate. Succinate semialdehyde + Pyruvate <=> 2,4-Dihydroxyhept-2-enedioate (R01647, EC 4.1.2.52). Catalysed by 4-hydroxy-2-oxoheptanedioate aldolase: A8O29_004630.
- 2-Methylprop-2-enoyl-CoA <=> (S)-3-Hydroxyisobutyryl-CoA. 2-Methylprop-2-enoyl-CoA + H2O <=> (S)-3-Hydroxyisobutyryl-CoA (R04224, EC 4.2.1.17). Catalysed by enoyl-CoA hydratase: A8O29_012305; 3-hydroxyacyl-CoA dehydrogenase / enoyl-CoA hydratase / 3-hydroxybutyryl-CoA epimerase: fadJ; 3-hydroxyacyl-CoA dehydrogenase / enoyl-CoA hydratase / 3-hydroxybutyryl-CoA epimerase / enoyl-CoA isomerase: fadB.
- (S)-Methylmalonate semialdehyde <=> Methylmalonate. (S)-Methylmalonate semialdehyde + NAD+ + H2O <=> Methylmalonate + NADH + H+ (R03869, EC 1.2.1.3). Catalysed by aldehyde dehydrogenase (NAD+): A8O29_004180.
- (9Z,12Z,15Z)-Octadecatrienoic acid <=> Phosphatidylcholine. Phosphatidylcholine + H2O <=> 1-Acyl-sn-glycero-3-phosphocholine + (9Z,12Z,15Z)-Octadecatrienoic acid (R07859, EC 3.1.1.4). Catalysed by phospholipase A1/A2: pldA (A8O29_021615).
- (9Z,12Z,15Z)-Octadecatrienoic acid <=> Phosphatidylcholine. Phosphatidylcholine + H2O <=> 2-Acyl-sn-glycero-3-phosphocholine + (9Z,12Z,15Z)-Octadecatrienoic acid (R07860, EC 3.1.1.32). Catalysed by phospholipase A1/A2: pldA.
- D-Phenylalanine <=> Phenylpyruvate. D-Phenylalanine + H2O + Quinone <=> Phenylpyruvate + Ammonia + Hydroquinone (R01374, EC 1.4.5.1). Catalysed by D-amino-acid dehydrogenase: A8O29_009575.
- 2-Phenylacetamide <=> Phenylacetic acid. 2-Phenylacetamide + H2O <=> Phenylacetic acid + Ammonia (R02540, EC 3.5.1.4). Catalysed by amidase: A8O29_009725.
- Phenylacetic acid <=> Phenylacetaldehyde. Phenylacetaldehyde + NAD+ + H2O <=> Phenylacetic acid + NADH + H+ (R02536, EC 1.2.1.39). Catalysed by phenylacetaldehyde dehydrogenase: A8O29_012365.
- L-Phenylalanine <=> N-Acetyl-L-phenylalanine. Acetyl-CoA + L-Phenylalanine <=> CoA + N-Acetyl-L-phenylalanine (R00693, EC 2.3.1.53). Catalysed by L-phenylalanine/L-methionine N-acetyltransferase: yhhY (A8O29_002025).
- L-Phenylalanine <=> 2-Phenylacetamide. L-Phenylalanine + Oxygen <=> 2-Phenylacetamide + CO2 (R00698, EC 1.11.1.21). Catalysed by catalase-peroxidase: katG (A8O29_021990).
- 4-Hydroxyphenylacetaldehyde <=> 4-Hydroxyphenylacetate. 4-Hydroxyphenylacetaldehyde + NAD+ + H2O <=> 4-Hydroxyphenylacetate + NADH + H+ (R02695, EC 1.2.1.39). Catalysed by phenylacetaldehyde dehydrogenase: A8O29_012365.
- Mandelonitrile <=> Prunasin. Prunasin + H2O <=> Mandelonitrile + D-Glucose (R02558, EC 3.2.1.21). Catalysed by beta-glucosidase: bglX (A8O29_007635).
- Prunasin <=> Amygdalin. Prunasin + D-Glucose <=> Amygdalin + H2O (R02985, EC 3.2.1.21). Catalysed by beta-glucosidase: bglX.
- Isoquercitrin <=> Rutin. Rutin + H2O <=> Isoquercitrin + beta-L-Rhamnose (R13063, EC 3.2.1.40). Catalysed by alpha-L-rhamnosidase: A8O29_006580.
- Quercetin <=> Isoquercitrin. Isoquercitrin + H2O <=> Quercetin + beta-D-Glucose (R13065, EC 3.2.1.21). Catalysed by beta-glucosidase: bglX.
- 4-Coumaryl alcohol <=> p-Hydroxyphenyl lignin (R04007, EC 1.11.1.21). Catalysed by catalase-peroxidase: katG.
- Coniferyl alcohol <=> Guaiacyl lignin (R02596, EC 1.11.1.21). Catalysed by catalase-peroxidase: katG.
- Sinapyl alcohol <=> Syringyl lignin (R03919, EC 1.11.1.21). Catalysed by catalase-peroxidase: katG.
- Itaconate <=> Itaconyl-CoA. ATP + Itaconate + CoA <=> ADP + Orthophosphate + Itaconyl-CoA (R02404, EC 6.2.1.5). Catalysed by succinyl-CoA synthetase alpha subunit: sucD; succinyl-CoA synthetase beta subunit: sucC.
- Glycerone phosphate <=> Methylglyoxal. Glycerone phosphate <=> Methylglyoxal + Orthophosphate (R01016, EC 4.2.3.3). Catalysed by methylglyoxal synthase: A8O29_014015, mgsA (A8O29_014705).
- D-Ribulose 5-phosphate <=> D-Ribulose. ATP + D-Ribulose <=> ADP + D-Ribulose 5-phosphate (R01526, EC 2.7.1.16). Catalysed by L-ribulokinase: araB (A8O29_019285).
- GTP <=> GMP. GTP + H2O <=> GMP + Diphosphate (R00426, EC 3.6.1.9). Catalysed by nucleoside triphosphate diphosphatase: mazG.
- GTP <=> Guanosine 3'-diphosphate 5'-triphosphate. ATP + GTP <=> AMP + Guanosine 3'-diphosphate 5'-triphosphate (R00429, EC 2.7.6.5). Catalysed by GTP pyrophosphokinase: relA (A8O29_004985); GTP diphosphokinase / guanosine-3',5'-bis(diphosphate) 3'-diphosphatase: spoT (A8O29_001015).
- Guanosine 3'-diphosphate 5'-triphosphate <=> Guanosine 3',5'-bis(diphosphate). Guanosine 3'-diphosphate 5'-triphosphate + H2O <=> Guanosine 3',5'-bis(diphosphate) + Orthophosphate (R03409, EC 3.6.1.11, 3.6.1.40). Catalysed by exopolyphosphatase / guanosine-5'-triphosphate,3'-diphosphate pyrophosphatase: ppx (A8O29_006305), gppA (A8O29_021825).
- Guanosine 3',5'-bis(diphosphate) <=> GDP. Guanosine 3',5'-bis(diphosphate) + H2O <=> GDP + Diphosphate (R00336, EC 3.1.7.2). Catalysed by GTP diphosphokinase / guanosine-3',5'-bis(diphosphate) 3'-diphosphatase: spoT.
- GDP <=> GTP. GTP + Pyruvate <=> GDP + Phosphoenolpyruvate (R00430, EC 2.7.1.40). Catalysed by pyruvate kinase: pyk, pykF.
- GTP <=> 3',5'-Cyclic GMP. GTP <=> 3',5'-Cyclic GMP + Diphosphate (R00434, EC 4.6.1.1). Catalysed by adenylate cyclase, class 1: cyaA (A8O29_021680).
- GMP <=> Guanosine. ATP + Guanosine <=> ADP + GMP (R01228, EC 2.7.1.73). Catalysed by inosine kinase: A8O29_017490.
- Guanine <=> GMP. GMP + Diphosphate <=> Guanine + 5-Phospho-alpha-D-ribose 1-diphosphate (R01229, EC 2.4.2.22, 2.4.2.8). Catalysed by hypoxanthine phosphoribosyltransferase: hpt (A8O29_018925); xanthine phosphoribosyltransferase: gpt (A8O29_018330).
- Xanthine <=> Xanthosine 5'-phosphate. Xanthosine 5'-phosphate + Diphosphate <=> Xanthine + 5-Phospho-alpha-D-ribose 1-diphosphate (R02142, EC 2.4.2.22, 2.4.2.8). Catalysed by hypoxanthine phosphoribosyltransferase: hpt; xanthine phosphoribosyltransferase: gpt.
- Xanthosine 5'-phosphate <=> Xanthosine. Xanthosine 5'-phosphate + H2O <=> Xanthosine + Orthophosphate (R02719, EC 3.1.3.5). Catalysed by 5'-nucleotidase: nagD; 5'/3'-nucleotidase: surE; 5'-nucleotidase / UDP-sugar diphosphatase: A8O29_017475.
- Xanthosine <=> Xanthine. Xanthosine + Orthophosphate <=> Xanthine + alpha-D-Ribose 1-phosphate (R02297, EC 2.4.2.1). Catalysed by purine-nucleoside phosphorylase: xapA; purine-nucleoside phosphorylase: deoD; purine/pyrimidine-nucleoside phosphorylase: ppnP.
- dGTP <=> dGMP. dGTP + H2O <=> dGMP + Diphosphate (R01855, EC 3.6.1.-). Catalysed by XTP/dITP diphosphohydrolase: A8O29_004260.
- dGTP <=> Deoxyguanosine. dGTP + H2O <=> Deoxyguanosine + Triphosphate (R01856, EC 3.1.5.1). Catalysed by dGTPase: dgt (A8O29_018790).
- Deoxyguanosine <=> dGMP. dGMP + H2O <=> Deoxyguanosine + Orthophosphate (R01968, EC 3.1.3.5, 3.1.3.89). Catalysed by 5'-nucleotidase: nagD; 5'/3'-nucleotidase: surE; 5'-nucleotidase: A8O29_005480; 5'-deoxynucleotidase: yfbR (A8O29_007055); 5'-nucleotidase / UDP-sugar diphosphatase: A8O29_017475.
- Deoxyguanosine <=> Guanine. Deoxyguanosine + Orthophosphate <=> Guanine + 2-Deoxy-D-ribose 1-phosphate (R01969, EC 2.4.2.1). Catalysed by purine-nucleoside phosphorylase: xapA; purine-nucleoside phosphorylase: deoD.
- GTP <=> dGTP. GTP + Formate <=> dGTP + CO2 + H2O (R11633, EC 1.1.98.6). Catalysed by ribonucleoside-triphosphate reductase (formate): nrdD (A8O29_020090).
- Dihydrofolate <=> Folate. Dihydrofolate + NAD+ <=> Folate + NADH + H+ (R02235, EC 1.5.1.3). Catalysed by dihydrofolate reductase: folA.
- Folate <=> Tetrahydrofolate. Tetrahydrofolate + 2 NAD+ <=> Folate + 2 NADH + 2 H+ (R00937, EC 1.5.1.3). Catalysed by dihydrofolate reductase: folA.
- Tetrahydrofolate <=> 10-Formyltetrahydrofolate. 10-Formyltetrahydrofolate + H2O <=> Formate + Tetrahydrofolate (R00944, EC 3.5.1.10). Catalysed by formyltetrahydrofolate deformylase: purU (A8O29_009960).
- Folinic acid <=> 5,10-Methenyltetrahydrofolate. ATP + Folinic acid + H+ <=> ADP + Orthophosphate + 5,10-Methenyltetrahydrofolate (R02301, EC 6.3.3.2). Catalysed by 5-formyltetrahydrofolate cyclo-ligase: A8O29_004415.
- Tetrahydrofolate <=> 10-Formyltetrahydrofolate. L-Methionyl-tRNA + 10-Formyltetrahydrofolate <=> Tetrahydrofolate + N-Formylmethionyl-tRNA (R03940, EC 2.1.2.9). Catalysed by methionyl-tRNA formyltransferase: fmt (A8O29_002700).
- Tetrahydrofolate <=> 5,10-Methenyltetrahydrofolate. 5'-Phosphoribosylglycinamide + 5,10-Methenyltetrahydrofolate + H2O <=> 5'-Phosphoribosyl-N-formylglycinamide + Tetrahydrofolate (R04326, EC 2.1.2.2). Catalysed by phosphoribosylglycinamide formyltransferase 1: purN.
- Folate <=> Tetrahydrofolate. Tetrahydrofolate + 2 NADP+ <=> Folate + 2 NADPH + 2 H+ (R00940, EC 1.5.1.3). Catalysed by dihydrofolate reductase: folA.
- Dihydrofolate <=> Folate. Dihydrofolate + NADP+ <=> Folate + NADPH + H+ (R02236, EC 1.5.1.3). Catalysed by dihydrofolate reductase: folA.
- Thiosulfate <=> Sulfite. Thiosulfate + Cyanide ion <=> Sulfite + Thiocyanate (R01931, EC 2.8.1.1). Catalysed by thiosulfate/3-mercaptopyruvate sulfurtransferase: sseA; thiosulfate sulfurtransferase: glpE (A8O29_002095).
- P1,P4-Bis(5'-adenosyl)tetraphosphate <=> ADP. P1,P4-Bis(5'-adenosyl)tetraphosphate + H2O <=> 2 ADP (R00125, EC 3.6.1.41). Catalysed by bis(5'-nucleosyl)-tetraphosphatase (symmetrical): apaH (A8O29_019345).
- AMP <=> Adenine. AMP + H2O <=> Adenine + D-Ribose 5-phosphate (R00182, EC 3.2.2.4). Catalysed by AMP nucleosidase: A8O29_008335; pyrimidine/purine-5'-nucleotide nucleosidase: A8O29_004925.
- Adenosine <=> Adenine. Adenosine + Orthophosphate <=> Adenine + alpha-D-Ribose 1-phosphate (R01561, EC 2.4.2.1). Catalysed by purine-nucleoside phosphorylase: xapA; purine-nucleoside phosphorylase: deoD; purine-nucleoside/S-methyl-5'-thioadenosine phosphorylase / adenosine deaminase: pgeF; purine/pyrimidine-nucleoside phosphorylase: ppnP.
- AMP <=> Adenine. AMP + Diphosphate <=> Adenine + 5-Phospho-alpha-D-ribose 1-diphosphate (R00190, EC 2.4.2.7). Catalysed by adenine phosphoribosyltransferase: apt (A8O29_017540).
- ATP <=> AMP. ATP + H2O <=> AMP + Diphosphate (R00087, EC 3.6.1.9). Catalysed by nucleoside triphosphate diphosphatase: mazG.
- ATP <=> 3',5'-Cyclic AMP. ATP <=> 3',5'-Cyclic AMP + Diphosphate (R00089, EC 4.6.1.1). Catalysed by adenylate cyclase, class 1: cyaA.
- 3',5'-Cyclic AMP <=> AMP. 3',5'-Cyclic AMP + H2O <=> AMP (R00191, EC 3.1.4.53). Catalysed by 3',5'-cyclic-AMP phosphodiesterase: cpdA (A8O29_003980).
- dATP <=> dADP. dATP + Pyruvate <=> dADP + Phosphoenolpyruvate (R01138, EC 2.7.1.40). Catalysed by pyruvate kinase: pyk, pykF.
- dADP <=> dAMP. ATP + dAMP <=> ADP + dADP (R01547, EC 2.7.4.3). Catalysed by adenylate kinase: adk.
- dAMP <=> Deoxyadenosine. dAMP + H2O <=> Deoxyadenosine + Orthophosphate (R02088, EC 3.1.3.5, 3.1.3.89). Catalysed by 5'-nucleotidase: nagD; 5'/3'-nucleotidase: surE; 5'-nucleotidase: A8O29_005480; 5'-deoxynucleotidase: yfbR; 5'-nucleotidase / UDP-sugar diphosphatase: A8O29_017475.
- Deoxyadenosine <=> Deoxyinosine. Deoxyadenosine + H2O <=> Deoxyinosine + Ammonia (R02556, EC 3.5.4.4). Catalysed by adenosine deaminase: add.
- Deoxyadenosine <=> Adenine. Deoxyadenosine + Orthophosphate <=> Adenine + 2-Deoxy-D-ribose 1-phosphate (R02557, EC 2.4.2.1). Catalysed by purine-nucleoside phosphorylase: xapA; purine-nucleoside phosphorylase: deoD.
- ATP <=> dATP. ATP + Formate <=> dATP + CO2 + H2O (R11634, EC 1.1.98.6). Catalysed by ribonucleoside-triphosphate reductase (formate): nrdD.
- Methanesulfonic acid <=> Sulfite. Methanesulfonic acid + Reduced FMN + Oxygen <=> FMN + Sulfite + H2O + Formaldehyde (R10206, EC 1.14.14.34, 1.14.14.5). Catalysed by FMN reductase: ssuE (A8O29_014800); alkanesulfonate monooxygenase: ssuD (A8O29_014810).
- Dimethyl sulfide <=> Dimethyl sulfoxide. Dimethyl sulfide + Menaquinone + H2O <=> Dimethyl sulfoxide + Menaquinol (R09501, EC 1.8.5.3). Catalysed by anaerobic dimethyl sulfoxide reductase subunit A: dmsA (A8O29_015055); anaerobic dimethyl sulfoxide reductase subunit B: dmsB (A8O29_015050); anaerobic dimethyl sulfoxide reductase subunit C: A8O29_015045.
- L-Methionine <=> L-Methionine S-oxide. L-Methionine + Thioredoxin disulfide + H2O <=> L-Methionine S-oxide + Thioredoxin (R02025, EC 1.8.4.14). Catalysed by L-methionine (R)-S-oxide reductase: A8O29_009345.
- Cob(I)yrinate a,c diamide <=> Adenosyl cobyrinate a,c diamide. Cob(I)yrinate a,c diamide + ATP <=> Adenosyl cobyrinate a,c diamide + Triphosphate (R05220, EC 2.5.1.17). Catalysed by cob(I)alamin adenosyltransferase: cobO.
- 1-(5'-Phosphoribosyl)-5-amino-4-imidazolecarboxamide <=> 5-Amino-4-imidazolecarboxyamide. 1-(5'-Phosphoribosyl)-5-amino-4-imidazolecarboxamide + Diphosphate <=> 5-Amino-4-imidazolecarboxyamide + 5-Phospho-alpha-D-ribose 1-diphosphate (R04378, EC 2.4.2.7). Catalysed by adenine phosphoribosyltransferase: apt.
- IMP <=> Inosine. ATP + Inosine <=> ADP + IMP (R01131, EC 2.7.1.73). Catalysed by inosine kinase: A8O29_017490.
- Hypoxanthine <=> Deoxyinosine. Deoxyinosine + Orthophosphate <=> Hypoxanthine + 2-Deoxy-D-ribose 1-phosphate (R02748, EC 2.4.2.1). Catalysed by purine-nucleoside phosphorylase: xapA; purine-nucleoside phosphorylase: deoD.
- IMP <=> Hypoxanthine. IMP + Diphosphate <=> Hypoxanthine + 5-Phospho-alpha-D-ribose 1-diphosphate (R01132, EC 2.4.2.8). Catalysed by hypoxanthine phosphoribosyltransferase: hpt.
- IMP <=> GMP. IMP + Ammonia + NADP+ <=> GMP + NADPH + H+ (R01134, EC 1.7.1.7). Catalysed by GMP reductase: A8O29_019085.
- Dimethylallyl diphosphate <=> tRNA containing 6-isopentenyladenosine. Dimethylallyl diphosphate + tRNA adenine <=> Diphosphate + tRNA containing 6-isopentenyladenosine (R01122, EC 2.5.1.75). Catalysed by tRNA dimethylallyltransferase: miaA (A8O29_020480).

Name of this pathway: Metabolic pathways - Scandinavium goeteborgense
KEGG pathway sgoe01100
